Glycerophospholipid metabolism in Mycoplasma gallisepticum NC06_2006.080-5-2P
Subsystem of Path2Models BMID000000142635, a genome-scale metabolic model of Mycoplasma gallisepticum NC06_2006.080-5-2P. It holds 7 reactions and 7 genes.
The model assigns no subsystems; reactions are grouped by the KEGG pathway of their KEGG reaction, so a group may be only a fragment of its pathway. Arrows are two-way because the pipeline did not curate directions.

- H(+) + CMP + 3-(3-sn-phosphatidyl)-sn-glycerol 1-phosphate ⇌ a CDP-diacylglycerol + sn-glycerol 3-phosphate(2-) in the intracellular. CDP-diacylglycerol:sn-glycerol-3-phosphate 3-phosphatidyltransferase (EC 2.7.8.5), encoded by HFMG06NCA_1982.
- H(+) + diphosphate(3-) + a CDP-diacylglycerol ⇌ H(+) + a 1,2-diacylglycerol-3-phosphate + CTP(3-) in the intracellular. CTP:phosphatidate cytidyltransferase (EC 2.7.7.41), encoded by HFMG06NCA_0654.
- a 1,2-diacylglycerol-3-phosphate + CoA ⇌ 1-acyl-sn-glycerol 3-phosphate + acyl-CoA in the intracellular. acyl-CoA:1-acyl-sn-glycerol-3-phosphate 2-O-acyltransferase (EC 2.3.1.51), encoded by HFMG06NCA_2998.
- CoA + 1-acyl-sn-glycerol 3-phosphate ⇌ acyl-CoA + sn-glycerol 3-phosphate(2-) in the intracellular. acyl-CoA:sn-glycerol-3-phosphate 1-O-acyltransferase (EC 2.3.1.15), encoded by HFMG06NCA_2876 or HFMG06NCA_3681.
- H(+) + NADH(2-) + glycerone phosphate ⇌ sn-glycerol 3-phosphate(2-) + NAD(+) in the intracellular. sn-Glycerol-3-phosphate:NAD+ 2-oxidoreductase (EC 1.1.1.261, 1.1.1.8, 1.1.1.94), encoded by HFMG06NCA_2128.
- H(+) + NADPH + glycerone phosphate ⇌ NADP(+) + sn-glycerol 3-phosphate(2-) in the intracellular. sn-Glycerol-3-phosphate:NADP+ 2-oxidoreductase (EC 1.1.1.261, 1.1.1.94), encoded by HFMG06NCA_2128.
- H(+) + sn-glycerol 3-phosphate(2-) + FAD ⇌ H(+) + FADH2 + glycerone phosphate in the intracellular. sn-Glycerol-3-phosphate:(acceptor) 2-oxidoreductase (EC 1.1.5.3, 1.1.99.5), encoded by HFMG06NCA_0098.